# Carbon metabolism - Pantoea ananatis LMG 5342
KEGG pathway plf01200
Organism: Pantoea ananatis LMG 5342 (Prokaryotes > Bacteria > Enterobacteria > Pantoea)
The steps and any description are KEGG's general ones. This genome's genes are matched to them by orthology.
Class: Pathway map

## Pentose phosphate pathway (Pentose phosphate cycle) (module M00004, complete in this genome)
1) beta-D-Glucose 6-phosphate => D-Glucono-1,5-lactone 6-phosphate. beta-D-Glucose 6-phosphate + NADP+ <=> D-Glucono-1,5-lactone 6-phosphate + NADPH + H+ (R02736, EC 1.1.1.363, 1.1.1.49). Catalysed by glucose-6-phosphate 1-dehydrogenase: zwf (PANA5342_1973), zwf (PANA5342_p10155). Alternatively: beta-D-Glucose 6-phosphate + NAD+ <=> D-Glucono-1,5-lactone 6-phosphate + NADH + H+ (R10907, EC 1.1.1.363). Catalysed by glucose-6-phosphate 1-dehydrogenase: zwf.
2) D-Glucono-1,5-lactone 6-phosphate => 6-Phospho-D-gluconate. D-Glucono-1,5-lactone 6-phosphate + H2O <=> 6-Phospho-D-gluconate (R02035, EC 3.1.1.31). Catalysed by 6-phosphogluconolactonase: pgl (PANA5342_3077), PANA5342_p10222.
3) 6-Phospho-D-gluconate => D-Ribulose 5-phosphate. 6-Phospho-D-gluconate + NADP+ <=> D-Ribulose 5-phosphate + CO2 + NADPH + H+ (R01528, EC 1.1.1.44). Catalysed by 6-phosphogluconate dehydrogenase: gnd (PANA5342_1605), gnd (PANA5342_p10156). Alternatively: 6-Phospho-D-gluconate + NAD+ <=> D-Ribulose 5-phosphate + CO2 + NADH + H+ (R10221, EC 1.1.1.343). Catalysed by 6-phosphogluconate dehydrogenase: gnd.
4) D-Ribulose 5-phosphate <=> D-Xylulose 5-phosphate (R01529, EC 5.1.3.1). Catalysed by ribulose-phosphate 3-epimerase: rpe (PANA5342_0380).
5) From the product of step 3: D-Ribulose 5-phosphate <=> D-Ribose 5-phosphate. D-Ribose 5-phosphate <=> D-Ribulose 5-phosphate (R01056, EC 5.3.1.6). Catalysed by ribose 5-phosphate isomerase A: rpiA (PANA5342_0880).
6) D-Ribose 5-phosphate + D-Xylulose 5-phosphate <=> Sedoheptulose 7-phosphate + D-Glyceraldehyde 3-phosphate. Sedoheptulose 7-phosphate + D-Glyceraldehyde 3-phosphate <=> D-Ribose 5-phosphate + D-Xylulose 5-phosphate (R01641, EC 2.2.1.1). Catalysed by transketolase: tktA1 (PANA5342_0869), tktA3 (PANA5342_1267), tktA5 (PANA5342_2674), tktB (PANA5342_2675).
7) Sedoheptulose 7-phosphate + D-Glyceraldehyde 3-phosphate <=> D-Erythrose 4-phosphate + D-Fructose 6-phosphate (R08575, EC 2.2.1.2). Catalysed by transaldolase: talA (PANA5342_1268), talB (PANA5342_3655).
8) D-Erythrose 4-phosphate + D-Xylulose 5-phosphate <=> D-Fructose 6-phosphate + D-Glyceraldehyde 3-phosphate. D-Fructose 6-phosphate + D-Glyceraldehyde 3-phosphate <=> D-Erythrose 4-phosphate + D-Xylulose 5-phosphate (R01067, EC 2.2.1.1). Catalysed by transketolase: tktA1, tktA3, tktA5, tktB.
9) D-Fructose 6-phosphate <=> alpha-D-Glucose 6-phosphate. alpha-D-Glucose 6-phosphate <=> D-Fructose 6-phosphate (R13199, EC 5.3.1.9). Catalysed by glucose-6-phosphate isomerase: pgi (PANA5342_4178).
10) alpha-D-Glucose 6-phosphate <=> beta-D-Glucose 6-phosphate (R02739, EC 5.3.1.9). Catalysed by glucose-6-phosphate isomerase: pgi.

## Glycolysis (Embden-Meyerhof pathway), glucose => pyruvate (module M00001, complete in this genome)
1) alpha-D-Glucose => alpha-D-Glucose 6-phosphate. ATP + alpha-D-Glucose <=> ADP + alpha-D-Glucose 6-phosphate (R01786, EC 2.7.1.2). Catalysed by glucokinase: glk (PANA5342_1306). Alternatively: Polyphosphate + alpha-D-Glucose <=> Polyphosphate + alpha-D-Glucose 6-phosphate (R02189, EC 2.7.1.63). Catalysed by polyphosphate glucokinase: PANA5342_p10154.
2) alpha-D-Glucose 6-phosphate <=> D-Fructose 6-phosphate. Reaction R13199 (pgi), as in step 9 of module M00004.
3) D-Fructose 6-phosphate => D-Fructose 1,6-bisphosphate. ATP + D-Fructose 6-phosphate <=> ADP + D-Fructose 1,6-bisphosphate (R00756, EC 2.7.1.11). Catalysed by 6-phosphofructokinase 1: pfkA1 (PANA5342_0167), pfkA3 (PANA5342_2335).
4) D-Fructose 1,6-bisphosphate <=> Glycerone phosphate + D-Glyceraldehyde 3-phosphate (R01068, EC 4.1.2.13). Catalysed by fructose-bisphosphate aldolase, class II: cbbA (PANA5342_0635), fba1 (PANA5342_0694), fba3 (PANA5342_0695), fbaA1 (PANA5342_0872), PANA5342_1713, fbaA3 (PANA5342_2332).
5) Glycerone phosphate <=> D-Glyceraldehyde 3-phosphate. D-Glyceraldehyde 3-phosphate <=> Glycerone phosphate (R01015, EC 5.3.1.1). Catalysed by triosephosphate isomerase (TIM): tpiA (PANA5342_0170).
6) D-Glyceraldehyde 3-phosphate <=> 3-Phospho-D-glyceroyl phosphate. D-Glyceraldehyde 3-phosphate + Orthophosphate + NAD+ <=> 3-Phospho-D-glyceroyl phosphate + NADH + H+ (R01061, EC 1.2.1.12). Catalysed by glyceraldehyde 3-phosphate dehydrogenase (phosphorylating): gapA (PANA5342_2061).
7) 3-Phospho-D-glyceroyl phosphate <=> 3-Phospho-D-glycerate. ATP + 3-Phospho-D-glycerate <=> ADP + 3-Phospho-D-glyceroyl phosphate (R01512, EC 2.7.2.3). Catalysed by phosphoglycerate kinase: pgk (PANA5342_0871).
8) 3-Phospho-D-glycerate <=> 2-Phospho-D-glycerate. 2-Phospho-D-glycerate <=> 3-Phospho-D-glycerate (R01518, EC 5.4.2.11). Catalysed by 2,3-bisphosphoglycerate-dependent phosphoglycerate mutase: gpmA1 (PANA5342_3088), gpmA3 (PANA5342_3946); 2,3-bisphosphoglycerate-dependent phosphoglycerate mutase: gpmB (PANA5342_3664).
9) 2-Phospho-D-glycerate <=> Phosphoenolpyruvate. 2-Phospho-D-glycerate <=> Phosphoenolpyruvate + H2O (R00658, EC 4.2.1.11). Catalysed by enolase 1/2/3: eno1 (PANA5342_0958), eno3 (PANA5342_3945).
10) Phosphoenolpyruvate => Pyruvate. ATP + Pyruvate <=> ADP + Phosphoenolpyruvate (R00200, EC 2.7.1.40). Catalysed by pyruvate kinase: pykA (PANA5342_1971), pykF (PANA5342_2490).

## Citrate cycle (TCA cycle, Krebs cycle) (module M00009, complete in this genome)
1) Acetyl-CoA + Oxaloacetate <=> Citrate. Citrate + CoA <=> Acetyl-CoA + H2O + Oxaloacetate (R00351, EC 2.3.3.1). Catalysed by citrate synthase: gltA (PANA5342_3119).
2) Citrate => Isocitrate. Citrate <=> cis-Aconitate + H2O (R01325, EC 4.2.1.3). Catalysed by aconitate hydratase: acnA (PANA5342_2120); aconitate hydratase 2 / 2-methylisocitrate dehydratase: acnB (PANA5342_3562). Then: Isocitrate <=> cis-Aconitate + H2O (R01900, EC 4.2.1.3). Catalysed by aconitate hydratase: acnA; aconitate hydratase 2 / 2-methylisocitrate dehydratase: acnB. Alternatively: Citrate <=> Isocitrate (R01324, EC 4.2.1.3). Catalysed by aconitate hydratase: acnA; aconitate hydratase 2 / 2-methylisocitrate dehydratase: acnB.
3) Isocitrate => 2-Oxoglutarate. Isocitrate + NADP+ <=> Oxalosuccinate + NADPH + H+ (R01899, EC 1.1.1.42). Catalysed by isocitrate dehydrogenase: icdA (PANA5342_2705). Then: Oxalosuccinate <=> 2-Oxoglutarate + CO2 (R00268, EC 1.1.1.42). Catalysed by isocitrate dehydrogenase: icdA. Alternatively: Isocitrate + NADP+ <=> 2-Oxoglutarate + CO2 + NADPH + H+ (R00267, EC 1.1.1.42). Catalysed by isocitrate dehydrogenase: icdA.
4) 2-Oxoglutarate + Enzyme N6-(lipoyl)lysine => [Dihydrolipoyllysine-residue succinyltransferase] S-succinyldihydrolipoyllysine. 2-Oxoglutarate + Thiamin diphosphate <=> 3-Carboxy-1-hydroxypropyl-ThPP + CO2 (R00621, EC 1.2.4.2). Catalysed by 2-oxoglutarate dehydrogenase E1 component: sucA (PANA5342_3114). Then: 3-Carboxy-1-hydroxypropyl-ThPP + Enzyme N6-(lipoyl)lysine <=> [Dihydrolipoyllysine-residue succinyltransferase] S-succinyldihydrolipoyllysine + Thiamin diphosphate (R03316, EC 1.2.4.2). Catalysed by 2-oxoglutarate dehydrogenase E1 component: sucA. Alternatively: 2-Oxoglutarate + Enzyme N6-(lipoyl)lysine <=> [Dihydrolipoyllysine-residue succinyltransferase] S-succinyldihydrolipoyllysine + CO2 (R01700, EC 1.2.4.2). Catalysed by 2-oxoglutarate dehydrogenase E1 component: sucA.
5) [Dihydrolipoyllysine-residue succinyltransferase] S-succinyldihydrolipoyllysine => Succinyl-CoA + Enzyme N6-(dihydrolipoyl)lysine. Succinyl-CoA + Enzyme N6-(dihydrolipoyl)lysine <=> CoA + [Dihydrolipoyllysine-residue succinyltransferase] S-succinyldihydrolipoyllysine (R02570, EC 2.3.1.61). Catalysed by 2-oxoglutarate dehydrogenase E2 component (dihydrolipoamide succinyltransferase): sucB (PANA5342_3113).
6) Enzyme N6-(dihydrolipoyl)lysine => Enzyme N6-(lipoyl)lysine. Enzyme N6-(dihydrolipoyl)lysine + NAD+ <=> Enzyme N6-(lipoyl)lysine + NADH + H+ (R07618, EC 1.8.1.4). Catalysed by dihydrolipoyl dehydrogenase: lpdA (PANA5342_3565).
7) Succinyl-CoA <=> Succinate. ATP + Succinate + CoA <=> ADP + Orthophosphate + Succinyl-CoA (R00405, EC 6.2.1.5). Catalysed by succinyl-CoA synthetase alpha subunit: sucD (PANA5342_3111); succinyl-CoA synthetase beta subunit: sucC (PANA5342_3112).
8) Succinate <=> Fumarate. Quinone + Succinate <=> Hydroquinone + Fumarate (R02164, EC 1.3.5.1). Catalysed by succinate dehydrogenase flavoprotein subunit: sdhA (PANA5342_3116); succinate dehydrogenase iron-sulfur subunit: sdhB (PANA5342_3115); succinate dehydrogenase cytochrome b subunit: sdhC (PANA5342_3118); succinate dehydrogenase membrane anchor subunit: sdhD (PANA5342_3117).
9) Fumarate <=> (S)-Malate. (S)-Malate <=> Fumarate + H2O (R01082, EC 4.2.1.2). Catalysed by fumarate hydratase, class I: fumB (PANA5342_p10278); fumarate hydratase, class II: fumC (PANA5342_2368).
10) (S)-Malate => Oxaloacetate. (S)-Malate + NAD+ <=> Oxaloacetate + NADH + H+ (R00342, EC 1.1.1.37). Catalysed by malate dehydrogenase: mdh (PANA5342_0497). Alternatively: (S)-Malate + Quinone <=> Oxaloacetate + Hydroquinone (R00361, EC 1.1.5.4). Catalysed by malate dehydrogenase (quinone): mqo (PANA5342_0231), mqo (PANA5342_p10270).

## Glyoxylate cycle (module M00012, complete in this genome)
1) Acetyl-CoA + Oxaloacetate <=> Citrate. Reaction R00351 (gltA), as in step 1 of module M00009.
2) Citrate => cis-Aconitate. Reaction R01325 (acnA, acnB), as in step 2 of module M00009.
3) cis-Aconitate => Isocitrate. Reaction R01900 (acnA, acnB), as in step 2 of module M00009.
4) Isocitrate => Glyoxylate. Isocitrate <=> Succinate + Glyoxylate (R00479, EC 4.1.3.1). Catalysed by isocitrate/methylisocitrate lyase: aceA (PANA5342_4190).
5) Acetyl-CoA + Glyoxylate <=> (S)-Malate. (S)-Malate + CoA <=> Acetyl-CoA + H2O + Glyoxylate (R00472, EC 2.3.3.9). Catalysed by malate synthase: aceB (PANA5342_4191).
6) (S)-Malate <=> Oxaloacetate. Reaction R00342 (mdh), as in step 10 of module M00009.

## Glycine cleavage system (module M00621, complete in this genome)
1) Glycine + Lipoylprotein <=> [Protein]-S8-aminomethyldihydrolipoyllysine + CO2 (R03425, EC 1.4.4.2). Catalysed by glycine cleavage system P protein (glycine dehydrogenase): gcvP (PANA5342_0891).
2) [Protein]-S8-aminomethyldihydrolipoyllysine + Tetrahydrofolate <=> Dihydrolipoylprotein + 5,10-Methylenetetrahydrofolate + Ammonia (R04125, EC 2.1.2.10). Catalysed by glycine cleavage system T protein (aminomethyltransferase): gcvT (PANA5342_0889).
3) Dihydrolipoylprotein => Lipoylprotein. Dihydrolipoylprotein + NAD+ <=> Lipoylprotein + NADH + H+ (R03815, EC 1.8.1.4). Catalysed by dihydrolipoyl dehydrogenase: lpdA.
4) From the substrate of step 2: Glycine + Tetrahydrofolate => Ammonia + 5,10-Methylenetetrahydrofolate. Glycine + Tetrahydrofolate + NAD+ <=> 5,10-Methylenetetrahydrofolate + Ammonia + CO2 + NADH + H+ (R01221, EC 1.4.1.27). Catalysed by glycine cleavage system P protein (glycine dehydrogenase): gcvP; dihydrolipoyl dehydrogenase: lpdA; glycine cleavage system T protein (aminomethyltransferase): gcvT; glycine cleavage system H protein: gcvH (PANA5342_0890).

## Serine biosynthesis, glycerate-3P => serine (module M00020, complete in this genome)
1) 3-Phospho-D-glycerate => 3-Phosphonooxypyruvate. 3-Phospho-D-glycerate + NAD+ <=> 3-Phosphonooxypyruvate + NADH + H+ (R01513, EC 1.1.1.95). Catalysed by D-3-phosphoglycerate dehydrogenase / 2-oxoglutarate reductase: serA (PANA5342_0882), PANA5342_1075, PANA5342_1093, PANA5342_2617.
2) 3-Phosphonooxypyruvate => O-Phospho-L-serine. O-Phospho-L-serine + 2-Oxoglutarate <=> 3-Phosphonooxypyruvate + L-Glutamate (R04173, EC 2.6.1.52). Catalysed by phosphoserine aminotransferase: serC (PANA5342_2928).
3) O-Phospho-L-serine => L-Serine. O-Phospho-L-serine + H2O <=> L-Serine + Orthophosphate (R00582, EC 3.1.3.3). Catalysed by phosphoserine phosphatase: serB (PANA5342_3698).

## Cysteine biosynthesis, serine => cysteine (module M00021, complete in this genome)
1) L-Serine => O-Acetyl-L-serine. L-Serine + Acetyl-CoA <=> O-Acetyl-L-serine + CoA (R00586, EC 2.3.1.30). Catalysed by serine O-acetyltransferase: cysE (PANA5342_0159).
2) O-Acetyl-L-serine + Hydrogen sulfide => L-Cysteine. O-Acetyl-L-serine + Hydrogen sulfide <=> L-Cysteine + Acetate (R00897, EC 2.5.1.47). Catalysed by cysteine synthase: cysK (PANA5342_1286).

## Phosphate acetyltransferase-acetate kinase pathway, acetyl-CoA => acetate (module M00579, complete in this genome)
1) Acetyl-CoA <=> Acetyl phosphate. Acetyl-CoA + Orthophosphate <=> CoA + Acetyl phosphate (R00230, EC 2.3.1.8). Catalysed by phosphate acetyltransferase: pta (PANA5342_1411).
2) Acetyl phosphate <=> Acetate. ATP + Acetate <=> ADP + Acetyl phosphate (R00315, EC 2.7.2.1). Catalysed by acetate kinase: ackA (PANA5342_1412).

## Reductive pentose phosphate cycle (Calvin cycle) (module M00165, partly present)
1) CO2 + D-Ribulose 1,5-bisphosphate => 3-Phospho-D-glycerate. Reaction R00024. No gene is listed for this step.
2) 3-Phospho-D-glycerate <=> 3-Phospho-D-glyceroyl phosphate. Reaction R01512 (pgk), as in step 7 of module M00001.
3) 3-Phospho-D-glyceroyl phosphate <=> D-Glyceraldehyde 3-phosphate. Reaction R01061 (gapA), as in step 6 of module M00001.
4) D-Glyceraldehyde 3-phosphate <=> Glycerone phosphate. Reaction R01015 (tpiA), as in step 5 of module M00001.
5) D-Glyceraldehyde 3-phosphate + Glycerone phosphate <=> D-Fructose 1,6-bisphosphate. Reaction R01068 (cbbA, fba1, fba3, fbaA1, PANA5342_1713, fbaA3), as in step 4 of module M00001.
6) D-Fructose 1,6-bisphosphate => D-Fructose 6-phosphate. D-Fructose 1,6-bisphosphate + H2O <=> D-Fructose 6-phosphate + Orthophosphate (R00762, EC 3.1.3.11). Catalysed by fructose-1,6-bisphosphatase II: glpX (PANA5342_0175); fructose-1,6-bisphosphatase I: fbp (PANA5342_0547).
7) D-Fructose 6-phosphate + D-Glyceraldehyde 3-phosphate <=> D-Erythrose 4-phosphate + D-Xylulose 5-phosphate. Reaction R01067 (tktA1, tktA3, tktA5, tktB), as in step 8 of module M00004.
8) D-Erythrose 4-phosphate + Glycerone phosphate => Sedoheptulose 1,7-bisphosphate. Sedoheptulose 1,7-bisphosphate <=> Glycerone phosphate + D-Erythrose 4-phosphate (R01829, EC 4.1.2.13). Catalysed by fructose-bisphosphate aldolase, class II: cbbA, fba1, fba3, fbaA1, PANA5342_1713, fbaA3.
9) From the product of step 7: D-Erythrose 4-phosphate + D-Fructose 6-phosphate <=> Sedoheptulose 7-phosphate + D-Glyceraldehyde 3-phosphate. Reaction R08575 (talA, talB), as in step 7 of module M00004.
10) From the product of step 8: Sedoheptulose 1,7-bisphosphate => Sedoheptulose 7-phosphate. Reaction R01845. No gene is listed for this step.
11) Sedoheptulose 7-phosphate + D-Glyceraldehyde 3-phosphate <=> D-Ribose 5-phosphate + D-Xylulose 5-phosphate. Reaction R01641 (tktA1, tktA3, tktA5, tktB), as in step 6 of module M00004.
12) D-Ribose 5-phosphate <=> D-Ribulose 5-phosphate. Reaction R01056 (rpiA), as in step 5 of module M00004.
13) From the product of step 11: D-Xylulose 5-phosphate <=> D-Ribulose 5-phosphate. Reaction R01529 (rpe), as in step 4 of module M00004.
14) D-Ribulose 5-phosphate => D-Ribulose 1,5-bisphosphate. ATP + D-Ribulose 5-phosphate <=> ADP + D-Ribulose 1,5-bisphosphate (R01523, EC 2.7.1.19). Catalysed by phosphoribulokinase: prkB (PANA5342_0394).

## Formaldehyde assimilation, serine pathway (module M00346, partly present)
1) Glycine => L-Serine. 5,10-Methylenetetrahydrofolate + Glycine + H2O <=> Tetrahydrofolate + L-Serine (R00945, EC 2.1.2.1). Catalysed by glycine hydroxymethyltransferase: glyA1 (PANA5342_1167), glyA3 (PANA5342_2587).
2) L-Serine => Hydroxypyruvate. Reaction R00588. No gene is listed for this step.
3) Hydroxypyruvate => D-Glycerate. D-Glycerate + NAD+ <=> Hydroxypyruvate + NADH + H+ (R01388, EC 1.1.1.29). Catalysed by glycerate dehydrogenase: PANA5342_p10294.
4) D-Glycerate => 2-Phospho-D-glycerate. Reaction R08572. No gene is listed for this step.
5) 2-Phospho-D-glycerate <=> Phosphoenolpyruvate. Reaction R00658 (eno1, eno3), as in step 9 of module M00001.
6) Phosphoenolpyruvate => Oxaloacetate. Orthophosphate + Oxaloacetate <=> H2O + Phosphoenolpyruvate + CO2 (R00345, EC 4.1.1.31). Catalysed by phosphoenolpyruvate carboxylase: ppc (PANA5342_0192).
7) Oxaloacetate <=> (S)-Malate. Reaction R00342 (mdh), as in step 10 of module M00009.
8) (S)-Malate => L-Malyl-CoA. Reaction R01256. No gene is listed for this step.
9) L-Malyl-CoA <=> Glyoxylate. Reaction R00473. No gene is listed for this step.
10) Glyoxylate => Glycine. Reaction R00588. No gene is listed for this step.

## Semi-phosphorylative Entner-Doudoroff pathway, gluconate => glycerate-3P (module M00308, partly present)
1) D-Gluconic acid => 2-Dehydro-3-deoxy-D-gluconate. Reaction R01538. No gene is listed for this step.
2) 2-Dehydro-3-deoxy-D-gluconate => 2-Dehydro-3-deoxy-6-phospho-D-gluconate. ATP + 2-Dehydro-3-deoxy-D-gluconate <=> ADP + 2-Dehydro-3-deoxy-6-phospho-D-gluconate (R01541, EC 2.7.1.45). Catalysed by 2-dehydro-3-deoxygluconokinase: kdgK1 (PANA5342_0016), kdgK3 (PANA5342_4287).
3) 2-Dehydro-3-deoxy-6-phospho-D-gluconate <=> D-Glyceraldehyde 3-phosphate + Pyruvate (R05605, EC 4.1.2.14). Catalysed by 2-dehydro-3-deoxyphosphogluconate aldolase / (4S)-4-hydroxy-2-oxoglutarate aldolase: eda (PANA5342_1974).
4) D-Glyceraldehyde 3-phosphate <=> 3-Phospho-D-glyceroyl phosphate. Reaction R01061 (gapA), as in step 6 of module M00001.
5) 3-Phospho-D-glyceroyl phosphate <=> 3-Phospho-D-glycerate. Reaction R01512 (pgk), as in step 7 of module M00001.

## Further reactions
Acetyl-CoA => Malonyl-CoA. ATP + Acetyl-CoA + HCO3- <=> ADP + Orthophosphate + Malonyl-CoA (R00742, EC 6.4.1.2). Catalysed by acetyl-CoA carboxylase, biotin carboxylase subunit: accC (PANA5342_0471); acetyl-CoA carboxylase carboxyl transferase subunit alpha: accA (PANA5342_3499); acetyl-CoA carboxylase carboxyl transferase subunit beta: accD (PANA5342_1386); acetyl-CoA carboxylase biotin carboxyl carrier protein: accB (PANA5342_0472).
3-Hydroxypropionyl-CoA => Propenoyl-CoA. 3-Hydroxypropionyl-CoA <=> Propenoyl-CoA + H2O (R03045, EC 4.2.1.17). Catalysed by 3-hydroxyacyl-CoA dehydrogenase / enoyl-CoA hydratase / 3-hydroxybutyryl-CoA epimerase: fadJ (PANA5342_1361); 3-hydroxyacyl-CoA dehydrogenase / enoyl-CoA hydratase / 3-hydroxybutyryl-CoA epimerase / enoyl-CoA isomerase: fadB (PANA5342_4226).
Crotonoyl-CoA <=> (S)-3-Hydroxybutanoyl-CoA. (S)-3-Hydroxybutanoyl-CoA <=> Crotonoyl-CoA + H2O (R03026, EC 4.2.1.17). Catalysed by 3-hydroxyacyl-CoA dehydrogenase / enoyl-CoA hydratase / 3-hydroxybutyryl-CoA epimerase: fadJ; 3-hydroxyacyl-CoA dehydrogenase / enoyl-CoA hydratase / 3-hydroxybutyryl-CoA epimerase / enoyl-CoA isomerase: fadB.
(S)-3-Hydroxybutanoyl-CoA <=> Acetoacetyl-CoA. (S)-3-Hydroxybutanoyl-CoA + NAD+ <=> Acetoacetyl-CoA + NADH + H+ (R01975, EC 1.1.1.35). Catalysed by 3-hydroxyacyl-CoA dehydrogenase / enoyl-CoA hydratase / 3-hydroxybutyryl-CoA epimerase: fadJ; 3-hydroxyacyl-CoA dehydrogenase / enoyl-CoA hydratase / 3-hydroxybutyryl-CoA epimerase / enoyl-CoA isomerase: fadB.
Pyruvate => Phosphoenolpyruvate. ATP + Pyruvate + H2O <=> AMP + Phosphoenolpyruvate + Orthophosphate (R00199, EC 2.7.9.2). Catalysed by pyruvate, water dikinase: ppsA (PANA5342_2504).
Hydrogen peroxide => Oxygen. 2 Hydrogen peroxide <=> Oxygen + 2 H2O (R00009, EC 1.11.1.6). Catalysed by catalase: katA (PANA5342_2324), katE (PANA5342_2453).
(S)-Malate <=> Pyruvate. (S)-Malate + NAD+ <=> Pyruvate + CO2 + NADH + H+ (R00214, EC 1.1.1.38). Catalysed by malate dehydrogenase (oxaloacetate-decarboxylating): sfcA (PANA5342_1541).
Acetate => Acetyl-CoA. ATP + Acetate + CoA <=> AMP + Diphosphate + Acetyl-CoA (R00235, EC 6.2.1.1). Catalysed by acetyl-CoA synthetase: acs (PANA5342_4123).
10-Formyltetrahydrofolate => 5,10-Methenyltetrahydrofolate. 5,10-Methenyltetrahydrofolate + H2O <=> 10-Formyltetrahydrofolate + H+ (R01655, EC 3.5.4.9). Catalysed by methylenetetrahydrofolate dehydrogenase (NADP+) / methenyltetrahydrofolate cyclohydrolase: folD (PANA5342_3237).
5,10-Methenyltetrahydrofolate => 5,10-Methylenetetrahydrofolate. 5,10-Methylenetetrahydrofolate + NADP+ <=> 5,10-Methenyltetrahydrofolate + NADPH (R01220, EC 1.5.1.5). Catalysed by methylenetetrahydrofolate dehydrogenase (NADP+) / methenyltetrahydrofolate cyclohydrolase: folD.
5,10-Methylenetetrahydrofolate => 5-Methyltetrahydrofolate. 5-Methyltetrahydrofolate + NAD+ <=> 5,10-Methylenetetrahydrofolate + NADH + H+ (R07168, EC 1.5.1.54). Catalysed by methylenetetrahydrofolate reductase (NADH): metF (PANA5342_0190).
3-Oxopropanoate => Acetyl-CoA. 3-Oxopropanoate + CoA + NAD+ <=> Acetyl-CoA + CO2 + NADH + H+ (R00705, EC 1.2.1.18, 1.2.1.27). Catalysed by malonate-semialdehyde dehydrogenase (acetylating) / methylmalonate-semialdehyde dehydrogenase: mmsA (PANA5342_0301).
3-Oxopropanoate => Acetyl-CoA. 3-Oxopropanoate + CoA + NADP+ <=> Acetyl-CoA + CO2 + NADPH + H+ (R00706, EC 1.2.1.18). Catalysed by malonate-semialdehyde dehydrogenase (acetylating) / methylmalonate-semialdehyde dehydrogenase: mmsA.
Oxaloacetate => Phosphoenolpyruvate. ATP + Oxaloacetate <=> ADP + Phosphoenolpyruvate + CO2 (R00341, EC 4.1.1.49). Catalysed by phosphoenolpyruvate carboxykinase (ATP): pckA (PANA5342_0365).
(S)-Malate <=> Pyruvate + CO2. (S)-Malate + NADP+ <=> Pyruvate + CO2 + NADPH + H+ (R00216, EC 1.1.1.40). Catalysed by malate dehydrogenase (oxaloacetate-decarboxylating)(NADP+): maeB (PANA5342_1269).
D-Ribose 5-phosphate <=> 5-Phospho-alpha-D-ribose 1-diphosphate. ATP + D-Ribose 5-phosphate <=> AMP + 5-Phospho-alpha-D-ribose 1-diphosphate (R01049, EC 2.7.6.1). Catalysed by ribose-phosphate pyrophosphokinase: prsA (PANA5342_2576).
2-Oxoglutarate <=> L-Glutamate. L-Glutamate + NADP+ + H2O <=> 2-Oxoglutarate + Ammonia + NADPH + H+ (R00248, EC 1.4.1.3). Catalysed by glutamate dehydrogenase (NAD(P)+): gdhA1 (PANA5342_p10068).
(Z)-But-2-ene-1,2,3-tricarboxylate <=> (2S,3R)-3-Hydroxybutane-1,2,3-tricarboxylate. (2S,3R)-3-Hydroxybutane-1,2,3-tricarboxylate <=> (Z)-But-2-ene-1,2,3-tricarboxylate + H2O (R04425, EC 4.2.1.99). Catalysed by aconitate hydratase 2 / 2-methylisocitrate dehydratase: acnB; aconitate hydratase A / 2-methylisocitrate dehydratase: acnA.
Pyruvate => Acetyl-CoA. Pyruvate + CoA + NAD+ <=> Acetyl-CoA + CO2 + NADH + H+ (R00209, EC 1.2.1.104). Catalysed by pyruvate dehydrogenase E1 component: aceE (PANA5342_3567); dihydrolipoyl dehydrogenase: lpdA; pyruvate dehydrogenase E2 component (dihydrolipoyllysine-residue acetyltransferase): aceF (PANA5342_3566).
Succinate semialdehyde <=> 4-Hydroxybutanoic acid. 4-Hydroxybutanoic acid + NAD+ <=> Succinate semialdehyde + NADH + H+ (R01644, EC 1.1.1.61). Catalysed by 4-hydroxybutyrate dehydrogenase / sulfolactaldehyde 3-reductase: yihU (PANA5342_0554).
2-Oxoglutarate => Succinyl-CoA. 2-Oxoglutarate + CoA + NAD+ <=> Succinyl-CoA + CO2 + NADH + H+ (R08549, EC 1.2.1.105). Catalysed by 2-oxoglutarate dehydrogenase E1 component: sucA; dihydrolipoyl dehydrogenase: lpdA; 2-oxoglutarate dehydrogenase E2 component (dihydrolipoamide succinyltransferase): sucB.
alpha-D-Glucose 6-phosphate <=> beta-D-Fructose 6-phosphate (R02740, EC 5.3.1.9). Catalysed by glucose-6-phosphate isomerase: pgi.
L-Serine => Ammonia + Pyruvate. L-Serine <=> Pyruvate + Ammonia (R00220, EC 4.3.1.17, 4.3.1.19). Catalysed by L-serine dehydratase: sdaA (PANA5342_2029); threonine dehydratase: ilvA (PANA5342_0213), tdcB1 (PANA5342_0581), tdcB3 (PANA5342_3423).
D-Gluconic acid => 6-Phospho-D-gluconate. ATP + D-Gluconic acid <=> ADP + 6-Phospho-D-gluconate (R01737, EC 2.7.1.12). Catalysed by gluconokinase: gntK (PANA5342_0339).
Formaldehyde => Formate. S-Formylglutathione + H2O <=> Formate + Glutathione (R00527, EC 3.1.2.12). Catalysed by S-formylglutathione hydrolase: yeiG (PANA5342_1528).
Formaldehyde => Formate. S-(Hydroxymethyl)glutathione + NAD+ <=> S-Formylglutathione + NADH + H+ (R06983, EC 1.1.1.284). Catalysed by S-(hydroxymethyl)glutathione dehydrogenase / alcohol dehydrogenase: adhC (PANA5342_1529).
D-Glucono-1,5-lactone => D-Gluconic acid. D-Glucono-1,5-lactone + H2O <=> D-Gluconic acid (R01519, EC 3.1.1.17). Catalysed by gluconolactonase: PANA5342_1092, gnl (PANA5342_4048).

## Modules complete in this genome
Serine biosynthesis, glycerate-3P => serine (M00020)
Cysteine biosynthesis, serine => cysteine (M00021)
Citrate cycle, first carbon oxidation, oxaloacetate => 2-oxoglutarate (M00010)
Citrate cycle, second carbon oxidation, 2-oxoglutarate => oxaloacetate (M00011)
Glyoxylate cycle (M00012)
Glycolysis, core module involving three-carbon compounds (M00002)
Pentose phosphate pathway (Pentose phosphate cycle) (M00004)
PRPP biosynthesis, ribose-5P => PRPP (M00005)
Pentose phosphate pathway, oxidative phase, glucose-6P => ribulose-5P (M00006)
Glycolysis (Embden-Meyerhof pathway), glucose => pyruvate (M00001)
Pentose phosphate pathway, non-oxidative phase, fructose-6P => ribose-5P (M00007)
Citrate cycle (TCA cycle, Krebs cycle) (M00009)
Glycine cleavage system (M00621)
Phosphate acetyltransferase-acetate kinase pathway, acetyl-CoA => acetate (M00579)
CAM (Crassulacean acid metabolism), dark (M00168)
Pyruvate oxidation, pyruvate => acetyl-CoA (M00307)
